# Fatty acid metabolism - Lineus longissimus (bootlace worm)
KEGG pathway llon01212
Organism: Lineus longissimus (bootlace worm) (Eukaryotes > Animals > other Protostomes > Ribbon worms)
Derived from the reference map by orthology, which does not show that the pathway is active here.
Class: Pathway map

## Fatty acid biosynthesis, elongation (module M00083, complete in this genome)
(1) Acetyl-[acyl-carrier protein] + Malonyl-[acyl-carrier protein] => Acetoacetyl-[acp]. Acetyl-[acyl-carrier protein] + Malonyl-[acyl-carrier protein] <=> Acetoacetyl-[acp] + CO2 + Acyl-carrier protein (R04355, EC 2.3.1.179, 2.3.1.85). Catalysed by fatty acid synthase, animal type: 135493931; 3-oxoacyl-[acyl-carrier-protein] synthase II: 135483790.
(2) Acetoacetyl-[acp] => (3R)-3-Hydroxybutanoyl-[acyl-carrier protein]. (3R)-3-Hydroxybutanoyl-[acyl-carrier protein] + NADP+ <=> Acetoacetyl-[acp] + NADPH + H+ (R04533, EC 2.3.1.85). Catalysed by fatty acid synthase, animal type: 135493931.
(3) (3R)-3-Hydroxybutanoyl-[acyl-carrier protein] => But-2-enoyl-[acyl-carrier protein]. (3R)-3-Hydroxybutanoyl-[acyl-carrier protein] <=> But-2-enoyl-[acyl-carrier protein] + H2O (R04428, EC 2.3.1.85). Catalysed by fatty acid synthase, animal type: 135493931.
(4) But-2-enoyl-[acyl-carrier protein] => Butyryl-[acp]. Butyryl-[acp] + NADP+ <=> But-2-enoyl-[acyl-carrier protein] + NADPH + H+ (R04430, EC 2.3.1.85, 1.3.1.-). Catalysed by fatty acid synthase, animal type: 135493931; mitochondrial enoyl-[acyl-carrier protein] reductase / trans-2-enoyl-CoA reductase: 135487859.
(5) Butyryl-[acp] + Malonyl-[acyl-carrier protein] => 3-Oxohexanoyl-[acp]. Butyryl-[acp] + Malonyl-[acyl-carrier protein] <=> 3-Oxohexanoyl-[acp] + CO2 + Acyl-carrier protein (R04952, EC 2.3.1.179, 2.3.1.85). Catalysed by fatty acid synthase, animal type: 135493931; 3-oxoacyl-[acyl-carrier-protein] synthase II: 135483790.
(6) 3-Oxohexanoyl-[acp] => (3R)-3-Hydroxyhexanoyl-[acyl-carrier protein]. (3R)-3-Hydroxyhexanoyl-[acyl-carrier protein] + NADP+ <=> 3-Oxohexanoyl-[acp] + NADPH + H+ (R04953, EC 2.3.1.85). Catalysed by fatty acid synthase, animal type: 135493931.
(7) (3R)-3-Hydroxyhexanoyl-[acyl-carrier protein] => trans-Hex-2-enoyl-[acp]. (3R)-3-Hydroxyhexanoyl-[acyl-carrier protein] <=> trans-Hex-2-enoyl-[acp] + H2O (R04954, EC 2.3.1.85). Catalysed by fatty acid synthase, animal type: 135493931.
(8) trans-Hex-2-enoyl-[acp] => Hexanoyl-[acp]. Hexanoyl-[acp] + NADP+ <=> trans-Hex-2-enoyl-[acp] + NADPH + H+ (R04956, EC 2.3.1.85, 1.3.1.-). Catalysed by fatty acid synthase, animal type: 135493931; mitochondrial enoyl-[acyl-carrier protein] reductase / trans-2-enoyl-CoA reductase: 135487859.
(9) Hexanoyl-[acp] + Malonyl-[acyl-carrier protein] => 3-Oxooctanoyl-[acp]. Hexanoyl-[acp] + Malonyl-[acyl-carrier protein] <=> 3-Oxooctanoyl-[acp] + CO2 + Acyl-carrier protein (R04957, EC 2.3.1.179, 2.3.1.85). Catalysed by fatty acid synthase, animal type: 135493931; 3-oxoacyl-[acyl-carrier-protein] synthase II: 135483790.
(10) 3-Oxooctanoyl-[acp] => (3R)-3-Hydroxyoctanoyl-[acyl-carrier protein]. (3R)-3-Hydroxyoctanoyl-[acyl-carrier protein] + NADP+ <=> 3-Oxooctanoyl-[acp] + NADPH + H+ (R04536, EC 2.3.1.85). Catalysed by fatty acid synthase, animal type: 135493931.
(11) (3R)-3-Hydroxyoctanoyl-[acyl-carrier protein] => trans-Oct-2-enoyl-[acp]. (3R)-3-Hydroxyoctanoyl-[acyl-carrier protein] <=> trans-Oct-2-enoyl-[acp] + H2O (R04537, EC 2.3.1.85). Catalysed by fatty acid synthase, animal type: 135493931.
(12) trans-Oct-2-enoyl-[acp] => Octanoyl-[acp]. Octanoyl-[acp] + NADP+ <=> trans-Oct-2-enoyl-[acp] + NADPH + H+ (R04959, EC 2.3.1.85, 1.3.1.-). Catalysed by fatty acid synthase, animal type: 135493931; mitochondrial enoyl-[acyl-carrier protein] reductase / trans-2-enoyl-CoA reductase: 135487859.
(13) Octanoyl-[acp] + Malonyl-[acyl-carrier protein] => 3-Oxodecanoyl-[acp]. Octanoyl-[acp] + Malonyl-[acyl-carrier protein] <=> 3-Oxodecanoyl-[acp] + CO2 + Acyl-carrier protein (R04960, EC 2.3.1.179, 2.3.1.85). Catalysed by fatty acid synthase, animal type: 135493931; 3-oxoacyl-[acyl-carrier-protein] synthase II: 135483790.
(14) 3-Oxodecanoyl-[acp] => (3R)-3-Hydroxydecanoyl-[acyl-carrier protein]. (3R)-3-Hydroxydecanoyl-[acyl-carrier protein] + NADP+ <=> 3-Oxodecanoyl-[acp] + NADPH (R04534, EC 2.3.1.85). Catalysed by fatty acid synthase, animal type: 135493931.
(15) (3R)-3-Hydroxydecanoyl-[acyl-carrier protein] => trans-Dec-2-enoyl-[acp]. (3R)-3-Hydroxydecanoyl-[acyl-carrier protein] <=> trans-Dec-2-enoyl-[acp] + H2O (R04535, EC 2.3.1.85). Catalysed by fatty acid synthase, animal type: 135493931.
(16) trans-Dec-2-enoyl-[acp] => Decanoyl-[acp]. Decanoyl-[acp] + NADP+ <=> trans-Dec-2-enoyl-[acp] + NADPH + H+ (R04962, EC 2.3.1.85, 1.3.1.-). Catalysed by fatty acid synthase, animal type: 135493931; mitochondrial enoyl-[acyl-carrier protein] reductase / trans-2-enoyl-CoA reductase: 135487859.
(17) Decanoyl-[acp] + Malonyl-[acyl-carrier protein] => 3-Oxododecanoyl-[acp]. Decanoyl-[acp] + Malonyl-[acyl-carrier protein] <=> 3-Oxododecanoyl-[acp] + CO2 + Acyl-carrier protein (R04963, EC 2.3.1.179, 2.3.1.85). Catalysed by fatty acid synthase, animal type: 135493931; 3-oxoacyl-[acyl-carrier-protein] synthase II: 135483790.
(18) 3-Oxododecanoyl-[acp] => (3R)-3-Hydroxydodecanoyl-[acyl-carrier protein]. (3R)-3-Hydroxydodecanoyl-[acyl-carrier protein] + NADP+ <=> 3-Oxododecanoyl-[acp] + NADPH + H+ (R04964, EC 2.3.1.85). Catalysed by fatty acid synthase, animal type: 135493931.
(19) (3R)-3-Hydroxydodecanoyl-[acyl-carrier protein] => trans-Dodec-2-enoyl-[acp]. (3R)-3-Hydroxydodecanoyl-[acyl-carrier protein] <=> trans-Dodec-2-enoyl-[acp] + H2O (R04965, EC 2.3.1.85). Catalysed by fatty acid synthase, animal type: 135493931.
(20) trans-Dodec-2-enoyl-[acp] => Dodecanoyl-[acyl-carrier protein]. Dodecanoyl-[acyl-carrier protein] + NADP+ <=> trans-Dodec-2-enoyl-[acp] + NADPH + H+ (R04725, EC 2.3.1.85, 1.3.1.-). Catalysed by fatty acid synthase, animal type: 135493931; mitochondrial enoyl-[acyl-carrier protein] reductase / trans-2-enoyl-CoA reductase: 135487859.
(21) Dodecanoyl-[acyl-carrier protein] + Malonyl-[acyl-carrier protein] => 3-Oxotetradecanoyl-[acp]. Dodecanoyl-[acyl-carrier protein] + Malonyl-[acyl-carrier protein] <=> 3-Oxotetradecanoyl-[acp] + CO2 + Acyl-carrier protein (R04726, EC 2.3.1.179, 2.3.1.85). Catalysed by fatty acid synthase, animal type: 135493931; 3-oxoacyl-[acyl-carrier-protein] synthase II: 135483790.
(22) 3-Oxotetradecanoyl-[acp] => (3R)-3-Hydroxytetradecanoyl-[acyl-carrier protein]. (3R)-3-Hydroxytetradecanoyl-[acyl-carrier protein] + NADP+ <=> 3-Oxotetradecanoyl-[acp] + NADPH + H+ (R04566, EC 2.3.1.85). Catalysed by fatty acid synthase, animal type: 135493931.
(23) (3R)-3-Hydroxytetradecanoyl-[acyl-carrier protein] => trans-Tetradec-2-enoyl-[acp]. (3R)-3-Hydroxytetradecanoyl-[acyl-carrier protein] <=> trans-Tetradec-2-enoyl-[acp] + H2O (R04568, EC 2.3.1.85). Catalysed by fatty acid synthase, animal type: 135493931.
(24) trans-Tetradec-2-enoyl-[acp] => Tetradecanoyl-[acp]. Tetradecanoyl-[acp] + NADP+ <=> trans-Tetradec-2-enoyl-[acp] + NADPH + H+ (R04967, EC 2.3.1.85, 1.3.1.-). Catalysed by fatty acid synthase, animal type: 135493931; mitochondrial enoyl-[acyl-carrier protein] reductase / trans-2-enoyl-CoA reductase: 135487859.
(25) Tetradecanoyl-[acp] + Malonyl-[acyl-carrier protein] => 3-Oxohexadecanoyl-[acp]. Tetradecanoyl-[acp] + Malonyl-[acyl-carrier protein] <=> 3-Oxohexadecanoyl-[acp] + CO2 + Acyl-carrier protein (R04968, EC 2.3.1.179, 2.3.1.85). Catalysed by fatty acid synthase, animal type: 135493931; 3-oxoacyl-[acyl-carrier-protein] synthase II: 135483790.
(26) 3-Oxohexadecanoyl-[acp] => (3R)-3-Hydroxypalmitoyl-[acyl-carrier protein]. (3R)-3-Hydroxypalmitoyl-[acyl-carrier protein] + NADP+ <=> 3-Oxohexadecanoyl-[acp] + NADPH + H+ (R04543, EC 2.3.1.85). Catalysed by fatty acid synthase, animal type: 135493931.
(27) (3R)-3-Hydroxypalmitoyl-[acyl-carrier protein] => trans-Hexadec-2-enoyl-[acp]. (3R)-3-Hydroxypalmitoyl-[acyl-carrier protein] <=> trans-Hexadec-2-enoyl-[acp] + H2O (R04544, EC 2.3.1.85). Catalysed by fatty acid synthase, animal type: 135493931.
(28) trans-Hexadec-2-enoyl-[acp] => Hexadecanoyl-[acp]. Hexadecanoyl-[acp] + NADP+ <=> trans-Hexadec-2-enoyl-[acp] + NADPH + H+ (R04970, EC 2.3.1.85, 1.3.1.-). Catalysed by fatty acid synthase, animal type: 135493931; mitochondrial enoyl-[acyl-carrier protein] reductase / trans-2-enoyl-CoA reductase: 135487859.

## beta-Oxidation (module M00087, complete in this genome)
(1) Palmitoyl-CoA => trans-Hexadec-2-enoyl-CoA. Palmitoyl-CoA + FAD <=> trans-Hexadec-2-enoyl-CoA + FADH2 (R01279, EC 1.3.8.7, 1.3.8.8, 1.3.8.9). Catalysed by acyl-CoA dehydrogenase: 135501176; long-chain-acyl-CoA dehydrogenase: 135497794; very long chain acyl-CoA dehydrogenase: 135494832.
(2) trans-Hexadec-2-enoyl-CoA <=> (S)-3-Hydroxyhexadecanoyl-CoA. (S)-3-Hydroxyhexadecanoyl-CoA <=> trans-Hexadec-2-enoyl-CoA + H2O (R04738, EC 4.2.1.17). Catalysed by enoyl-CoA hydratase: 135493993; enoyl-CoA hydratase / long-chain 3-hydroxyacyl-CoA dehydrogenase: 135486866.
(3) (S)-3-Hydroxyhexadecanoyl-CoA <=> 3-Oxopalmitoyl-CoA. (S)-3-Hydroxyhexadecanoyl-CoA + NAD+ <=> 3-Oxopalmitoyl-CoA + NADH + H+ (R04737, EC 1.1.1.211, 1.1.1.35). Catalysed by 3-hydroxyacyl-CoA dehydrogenase: 135486652; enoyl-CoA hydratase / long-chain 3-hydroxyacyl-CoA dehydrogenase: 135486866.
(4) 3-Oxopalmitoyl-CoA <=> Tetradecanoyl-CoA + Acetyl-CoA. Tetradecanoyl-CoA + Acetyl-CoA <=> CoA + 3-Oxopalmitoyl-CoA (R03991, EC 2.3.1.16). Catalysed by acetyl-CoA acyltransferase 2: 135492212; acetyl-CoA acyltransferase: 135486027, 135493694.
(5) Tetradecanoyl-CoA => trans-Tetradec-2-enoyl-CoA. Tetradecanoyl-CoA + FAD <=> trans-Tetradec-2-enoyl-CoA + FADH2 (R03990, EC 1.3.8.7, 1.3.8.8, 1.3.8.9). Catalysed by acyl-CoA dehydrogenase: 135501176; long-chain-acyl-CoA dehydrogenase: 135497794; very long chain acyl-CoA dehydrogenase: 135494832.
(6) trans-Tetradec-2-enoyl-CoA <=> (S)-3-Hydroxytetradecanoyl-CoA. (S)-3-Hydroxytetradecanoyl-CoA <=> trans-Tetradec-2-enoyl-CoA + H2O (R04740, EC 4.2.1.17). Catalysed by enoyl-CoA hydratase: 135493993; enoyl-CoA hydratase / long-chain 3-hydroxyacyl-CoA dehydrogenase: 135486866.
(7) (S)-3-Hydroxytetradecanoyl-CoA <=> 3-Oxotetradecanoyl-CoA. (S)-3-Hydroxytetradecanoyl-CoA + NAD+ <=> 3-Oxotetradecanoyl-CoA + NADH (R04739, EC 1.1.1.211, 1.1.1.35). Catalysed by 3-hydroxyacyl-CoA dehydrogenase: 135486652; enoyl-CoA hydratase / long-chain 3-hydroxyacyl-CoA dehydrogenase: 135486866.
(8) 3-Oxotetradecanoyl-CoA <=> Lauroyl-CoA + Acetyl-CoA. Lauroyl-CoA + Acetyl-CoA <=> CoA + 3-Oxotetradecanoyl-CoA (R03858, EC 2.3.1.16). Catalysed by acetyl-CoA acyltransferase 2: 135492212; acetyl-CoA acyltransferase: 135486027, 135493694.
(9) Lauroyl-CoA => 2-trans-Dodecenoyl-CoA. Lauroyl-CoA + FAD <=> 2-trans-Dodecenoyl-CoA + FADH2 (R03857, EC 1.3.8.7, 1.3.8.8). Catalysed by acyl-CoA dehydrogenase: 135501176; long-chain-acyl-CoA dehydrogenase: 135497794.
(10) 2-trans-Dodecenoyl-CoA <=> (S)-3-Hydroxydodecanoyl-CoA. (S)-3-Hydroxydodecanoyl-CoA <=> 2-trans-Dodecenoyl-CoA + H2O (R04170, EC 4.2.1.17). Catalysed by enoyl-CoA hydratase: 135493993; enoyl-CoA hydratase / long-chain 3-hydroxyacyl-CoA dehydrogenase: 135486866.
(11) (S)-3-Hydroxydodecanoyl-CoA <=> 3-Oxododecanoyl-CoA. (S)-3-Hydroxydodecanoyl-CoA + NAD+ <=> 3-Oxododecanoyl-CoA + NADH + H+ (R04741, EC 1.1.1.211, 1.1.1.35). Catalysed by 3-hydroxyacyl-CoA dehydrogenase: 135486652; enoyl-CoA hydratase / long-chain 3-hydroxyacyl-CoA dehydrogenase: 135486866.
(12) 3-Oxododecanoyl-CoA <=> Decanoyl-CoA + Acetyl-CoA. Decanoyl-CoA + Acetyl-CoA <=> CoA + 3-Oxododecanoyl-CoA (R04742, EC 2.3.1.16). Catalysed by acetyl-CoA acyltransferase 2: 135492212; acetyl-CoA acyltransferase: 135486027, 135493694.
(13) Decanoyl-CoA => trans-Dec-2-enoyl-CoA. Decanoyl-CoA + FAD <=> trans-Dec-2-enoyl-CoA + FADH2 (R04754, EC 1.3.8.7, 1.3.8.8). Catalysed by acyl-CoA dehydrogenase: 135501176; long-chain-acyl-CoA dehydrogenase: 135497794.
(14) trans-Dec-2-enoyl-CoA <=> (S)-Hydroxydecanoyl-CoA. (S)-Hydroxydecanoyl-CoA <=> trans-Dec-2-enoyl-CoA + H2O (R04744, EC 4.2.1.17). Catalysed by enoyl-CoA hydratase: 135493993; enoyl-CoA hydratase / long-chain 3-hydroxyacyl-CoA dehydrogenase: 135486866.
(15) (S)-Hydroxydecanoyl-CoA <=> 3-Oxodecanoyl-CoA. (S)-Hydroxydecanoyl-CoA + NAD+ <=> 3-Oxodecanoyl-CoA + NADH + H+ (R04743, EC 1.1.1.211, 1.1.1.35). Catalysed by 3-hydroxyacyl-CoA dehydrogenase: 135486652; enoyl-CoA hydratase / long-chain 3-hydroxyacyl-CoA dehydrogenase: 135486866.
(16) 3-Oxodecanoyl-CoA <=> Octanoyl-CoA + Acetyl-CoA. Octanoyl-CoA + Acetyl-CoA <=> CoA + 3-Oxodecanoyl-CoA (R03778, EC 2.3.1.16). Catalysed by acetyl-CoA acyltransferase 2: 135492212; acetyl-CoA acyltransferase: 135486027, 135493694.
(17) Octanoyl-CoA => trans-Oct-2-enoyl-CoA. Octanoyl-CoA + FAD <=> trans-Oct-2-enoyl-CoA + FADH2 (R03777, EC 1.3.8.7, 1.3.8.8). Catalysed by acyl-CoA dehydrogenase: 135501176; long-chain-acyl-CoA dehydrogenase: 135497794.
(18) trans-Oct-2-enoyl-CoA <=> (S)-3-Hydroxyoctanoyl-CoA. (S)-3-Hydroxyoctanoyl-CoA <=> trans-Oct-2-enoyl-CoA + H2O (R04746, EC 4.2.1.17). Catalysed by enoyl-CoA hydratase: 135493993; enoyl-CoA hydratase / long-chain 3-hydroxyacyl-CoA dehydrogenase: 135486866.
(19) (S)-3-Hydroxyoctanoyl-CoA <=> 3-Oxooctanoyl-CoA. (S)-3-Hydroxyoctanoyl-CoA + NAD+ <=> 3-Oxooctanoyl-CoA + NADH + H+ (R04745, EC 1.1.1.211, 1.1.1.35). Catalysed by 3-hydroxyacyl-CoA dehydrogenase: 135486652; enoyl-CoA hydratase / long-chain 3-hydroxyacyl-CoA dehydrogenase: 135486866.
(20) 3-Oxooctanoyl-CoA <=> Hexanoyl-CoA + Acetyl-CoA. Hexanoyl-CoA + Acetyl-CoA <=> CoA + 3-Oxooctanoyl-CoA (R04747, EC 2.3.1.16). Catalysed by acetyl-CoA acyltransferase 2: 135492212; acetyl-CoA acyltransferase: 135486027, 135493694.
(21) Hexanoyl-CoA => trans-Hex-2-enoyl-CoA. Hexanoyl-CoA + FAD <=> trans-Hex-2-enoyl-CoA + FADH2 (R04751, EC 1.3.8.1, 1.3.8.5, 1.3.8.7, 1.3.8.8). Catalysed by butyryl-CoA dehydrogenase: 135483850; acyl-CoA dehydrogenase: 135501176; long-chain-acyl-CoA dehydrogenase: 135497794; short-chain 2-methylacyl-CoA dehydrogenase: 135495178.
(22) trans-Hex-2-enoyl-CoA <=> (S)-Hydroxyhexanoyl-CoA. (S)-Hydroxyhexanoyl-CoA <=> trans-Hex-2-enoyl-CoA + H2O (R04749, EC 4.2.1.17). Catalysed by enoyl-CoA hydratase: 135493993; enoyl-CoA hydratase / long-chain 3-hydroxyacyl-CoA dehydrogenase: 135486866.
(23) (S)-Hydroxyhexanoyl-CoA <=> 3-Oxohexanoyl-CoA. (S)-Hydroxyhexanoyl-CoA + NAD+ <=> 3-Oxohexanoyl-CoA + NADH + H+ (R04748, EC 1.1.1.211, 1.1.1.35). Catalysed by 3-hydroxyacyl-CoA dehydrogenase: 135486652; enoyl-CoA hydratase / long-chain 3-hydroxyacyl-CoA dehydrogenase: 135486866.
(24) 3-Oxohexanoyl-CoA <=> Butanoyl-CoA + Acetyl-CoA. Acetyl-CoA + Butanoyl-CoA <=> CoA + 3-Oxohexanoyl-CoA (R01177, EC 2.3.1.16, 2.3.1.9). Catalysed by acetyl-CoA C-acetyltransferase: 135487932, 135487974; acetyl-CoA acyltransferase 2: 135492212; acetyl-CoA acyltransferase: 135486027, 135493694.
(25) Butanoyl-CoA <=> Crotonoyl-CoA. Butanoyl-CoA + FAD <=> FADH2 + Crotonoyl-CoA (R01175, EC 1.3.8.1, 1.3.8.7). Catalysed by butyryl-CoA dehydrogenase: 135483850; acyl-CoA dehydrogenase: 135501176; short-chain 2-methylacyl-CoA dehydrogenase: 135495178.
(26) Crotonoyl-CoA <=> (S)-3-Hydroxybutanoyl-CoA. (S)-3-Hydroxybutanoyl-CoA <=> Crotonoyl-CoA + H2O (R03026, EC 4.2.1.17). Catalysed by enoyl-CoA hydratase: 135493993; enoyl-CoA hydratase / long-chain 3-hydroxyacyl-CoA dehydrogenase: 135486866.
(27) (S)-3-Hydroxybutanoyl-CoA <=> Acetoacetyl-CoA. (S)-3-Hydroxybutanoyl-CoA + NAD+ <=> Acetoacetyl-CoA + NADH + H+ (R01975, EC 1.1.1.35). Catalysed by 3-hydroxyacyl-CoA dehydrogenase: 135486652.
(28) Acetoacetyl-CoA <=> Acetyl-CoA. 2 Acetyl-CoA <=> CoA + Acetoacetyl-CoA (R00238, EC 2.3.1.16, 2.3.1.9). Catalysed by acetyl-CoA C-acetyltransferase: 135487932, 135487974; acetyl-CoA acyltransferase 2: 135492212; acetyl-CoA acyltransferase: 135486027, 135493694.

## Fatty acid elongation in mitochondria (module M00085, complete in this genome)
(1) Acyl-CoA + Acetyl-CoA => 3-Oxoacyl-CoA. Acyl-CoA + Acetyl-CoA <=> CoA + 3-Oxoacyl-CoA (R00391, EC 2.3.1.16). Catalysed by acetyl-CoA acyltransferase 2: 135492212; acetyl-CoA acyltransferase: 135486027, 135493694.
(2) 3-Oxoacyl-CoA => (3S)-3-Hydroxyacyl-CoA. (3S)-3-Hydroxyacyl-CoA + NAD+ <=> 3-Oxoacyl-CoA + NADH + H+ (R01778, EC 1.1.1.211, 1.1.1.35). Catalysed by 3-hydroxyacyl-CoA dehydrogenase: 135486652; enoyl-CoA hydratase / long-chain 3-hydroxyacyl-CoA dehydrogenase: 135486866.
(3) (3S)-3-Hydroxyacyl-CoA => trans-2,3-Dehydroacyl-CoA. (3S)-3-Hydroxyacyl-CoA <=> trans-2,3-Dehydroacyl-CoA + H2O (R02685, EC 4.2.1.17). Catalysed by enoyl-CoA hydratase: 135493993; enoyl-CoA hydratase / long-chain 3-hydroxyacyl-CoA dehydrogenase: 135486866.
(4) trans-2,3-Dehydroacyl-CoA => Acyl-CoA. Acyl-CoA + NADP+ <=> trans-2,3-Dehydroacyl-CoA + NADPH + H+ (R07162, EC 1.3.1.38). Catalysed by mitochondrial enoyl-[acyl-carrier protein] reductase / trans-2-enoyl-CoA reductase: 135487859.
(5) From the substrate of step 1: Butanoyl-CoA + Acetyl-CoA <=> 3-Oxohexanoyl-CoA. Reaction R01177 (135487932, 135487974, 135492212, 135486027, 135493694), as in step 24 of module M00087.
(6) 3-Oxohexanoyl-CoA <=> (S)-Hydroxyhexanoyl-CoA. Reaction R04748 (135486652, 135486866), as in step 23 of module M00087.
(7) (S)-Hydroxyhexanoyl-CoA <=> trans-Hex-2-enoyl-CoA. Reaction R04749 (135493993, 135486866), as in step 22 of module M00087.
(8) trans-Hex-2-enoyl-CoA => Hexanoyl-CoA. trans-Hex-2-enoyl-CoA + NADPH + H+ <=> Hexanoyl-CoA + NADP+ (R06985, EC 1.3.1.38). Catalysed by mitochondrial enoyl-[acyl-carrier protein] reductase / trans-2-enoyl-CoA reductase: 135487859.
(9) Hexanoyl-CoA + Acetyl-CoA <=> 3-Oxooctanoyl-CoA. Reaction R04747 (135492212, 135486027, 135493694), as in step 20 of module M00087.
(10) 3-Oxooctanoyl-CoA <=> (S)-3-Hydroxyoctanoyl-CoA. Reaction R04745 (135486652, 135486866), as in step 19 of module M00087.
(11) (S)-3-Hydroxyoctanoyl-CoA <=> trans-Oct-2-enoyl-CoA. Reaction R04746 (135493993, 135486866), as in step 18 of module M00087.
(12) trans-Oct-2-enoyl-CoA => Octanoyl-CoA. Octanoyl-CoA + NADP+ <=> trans-Oct-2-enoyl-CoA + NADPH + H+ (R03776, EC 1.3.1.38). Catalysed by mitochondrial enoyl-[acyl-carrier protein] reductase / trans-2-enoyl-CoA reductase: 135487859.
(13) Octanoyl-CoA + Acetyl-CoA <=> 3-Oxodecanoyl-CoA. Reaction R03778 (135492212, 135486027, 135493694), as in step 16 of module M00087.
(14) 3-Oxodecanoyl-CoA <=> (S)-Hydroxydecanoyl-CoA. Reaction R04743 (135486652, 135486866), as in step 15 of module M00087.
(15) (S)-Hydroxydecanoyl-CoA <=> trans-Dec-2-enoyl-CoA. Reaction R04744 (135493993, 135486866), as in step 14 of module M00087.
(16) trans-Dec-2-enoyl-CoA => Decanoyl-CoA. Decanoyl-CoA + NADP+ <=> trans-Dec-2-enoyl-CoA + NADPH + H+ (R04753, EC 1.3.1.38). Catalysed by mitochondrial enoyl-[acyl-carrier protein] reductase / trans-2-enoyl-CoA reductase: 135487859.
(17) Decanoyl-CoA + Acetyl-CoA <=> 3-Oxododecanoyl-CoA. Reaction R04742 (135492212, 135486027, 135493694), as in step 12 of module M00087.
(18) 3-Oxododecanoyl-CoA <=> (S)-3-Hydroxydodecanoyl-CoA. Reaction R04741 (135486652, 135486866), as in step 11 of module M00087.
(19) (S)-3-Hydroxydodecanoyl-CoA <=> 2-trans-Dodecenoyl-CoA. Reaction R04170 (135493993, 135486866), as in step 10 of module M00087.
(20) 2-trans-Dodecenoyl-CoA => Lauroyl-CoA. Lauroyl-CoA + NADP+ <=> 2-trans-Dodecenoyl-CoA + NADPH + H+ (R03856, EC 1.3.1.38). Catalysed by mitochondrial enoyl-[acyl-carrier protein] reductase / trans-2-enoyl-CoA reductase: 135487859.
(21) Lauroyl-CoA + Acetyl-CoA <=> 3-Oxotetradecanoyl-CoA. Reaction R03858 (135492212, 135486027, 135493694), as in step 8 of module M00087.
(22) 3-Oxotetradecanoyl-CoA <=> (S)-3-Hydroxytetradecanoyl-CoA. Reaction R04739 (135486652, 135486866), as in step 7 of module M00087.
(23) (S)-3-Hydroxytetradecanoyl-CoA <=> trans-Tetradec-2-enoyl-CoA. Reaction R04740 (135493993, 135486866), as in step 6 of module M00087.
(24) trans-Tetradec-2-enoyl-CoA => Tetradecanoyl-CoA. Tetradecanoyl-CoA + NADP+ <=> trans-Tetradec-2-enoyl-CoA + NADPH + H+ (R03989, EC 1.3.1.38). Catalysed by mitochondrial enoyl-[acyl-carrier protein] reductase / trans-2-enoyl-CoA reductase: 135487859.
(25) Tetradecanoyl-CoA + Acetyl-CoA <=> 3-Oxopalmitoyl-CoA. Reaction R03991 (135492212, 135486027, 135493694), as in step 4 of module M00087.
(26) 3-Oxopalmitoyl-CoA <=> (S)-3-Hydroxyhexadecanoyl-CoA. Reaction R04737 (135486652, 135486866), as in step 3 of module M00087.
(27) (S)-3-Hydroxyhexadecanoyl-CoA <=> trans-Hexadec-2-enoyl-CoA. Reaction R04738 (135493993, 135486866), as in step 2 of module M00087.
(28) trans-Hexadec-2-enoyl-CoA => Palmitoyl-CoA. Palmitoyl-CoA + NADP+ <=> trans-Hexadec-2-enoyl-CoA + NADPH + H+ (R01278, EC 1.3.1.38). Catalysed by mitochondrial enoyl-[acyl-carrier protein] reductase / trans-2-enoyl-CoA reductase: 135487859.

## Fatty acid biosynthesis, initiation (module M00082, complete in this genome)
(1) Acetyl-CoA => Malonyl-CoA. ATP + Acetyl-CoA + HCO3- <=> ADP + Orthophosphate + Malonyl-CoA (R00742, EC 6.4.1.2). Catalysed by acetyl-CoA carboxylase / biotin carboxylase 1: 135487588.
(2) Malonyl-CoA => Malonyl-[acyl-carrier protein]. Malonyl-CoA + Acyl-carrier protein <=> CoA + Malonyl-[acyl-carrier protein] (R01626, EC 2.3.1.39, 2.3.1.85). Catalysed by [acyl-carrier-protein] S-malonyltransferase: 135495904; fatty acid synthase, animal type: 135493931.
(3) From the substrate of step 1: Acetyl-CoA => Acetyl-[acyl-carrier protein]. Acetyl-CoA + Acyl-carrier protein <=> CoA + Acetyl-[acyl-carrier protein] (R01624, EC 2.3.1.85). Catalysed by fatty acid synthase, animal type: 135493931.
(4) Acetyl-[acyl-carrier protein] + Malonyl-[acyl-carrier protein] => Acetoacetyl-[acp]. Reaction R04355 (135493931, 135483790), as in step 1 of module M00083.

## beta-Oxidation, peroxisome, VLCFA (module M00861, partly present)
(1) (6Z,9Z,12Z,15Z,18Z,21Z)-Tetracosahexaenoyl-CoA => (2E,6Z,9Z,12Z,15Z,18Z,21Z)-Tetracosaheptaenoyl-CoA. Reaction R07934. No gene is listed for this step.
(2) (2E,6Z,9Z,12Z,15Z,18Z,21Z)-Tetracosaheptaenoyl-CoA => (3R,6Z,9Z,12Z,15Z,18Z,21Z)-3-Hydroxytetracosahexaenoyl-CoA. (3R,6Z,9Z,12Z,15Z,18Z,21Z)-3-Hydroxytetracosahexaenoyl-CoA <=> (2E,6Z,9Z,12Z,15Z,18Z,21Z)-Tetracosaheptaenoyl-CoA + H2O (R07935, EC 4.2.1.119). Catalysed by (3R)-3-hydroxyacyl-CoA dehydrogenase / 3a,7a,12a-trihydroxy-5b-cholest-24-enoyl-CoA hydratase / enoyl-CoA hydratase 2: 135503599.
(3) (3R,6Z,9Z,12Z,15Z,18Z,21Z)-3-Hydroxytetracosahexaenoyl-CoA => (6Z,9Z,12Z,15Z,18Z,21Z)-3-Oxotetracosahexaenoyl-CoA. (3R,6Z,9Z,12Z,15Z,18Z,21Z)-3-Hydroxytetracosahexaenoyl-CoA + NAD+ <=> (6Z,9Z,12Z,15Z,18Z,21Z)-3-Oxotetracosahexaenoyl-CoA + NADH + H+ (R07936, EC 1.1.1.-). Catalysed by (3R)-3-hydroxyacyl-CoA dehydrogenase / 3a,7a,12a-trihydroxy-5b-cholest-24-enoyl-CoA hydratase / enoyl-CoA hydratase 2: 135503599.
(4) (6Z,9Z,12Z,15Z,18Z,21Z)-3-Oxotetracosahexaenoyl-CoA => (4Z,7Z,10Z,13Z,16Z,19Z)-Docosahexaenoyl-CoA. (4Z,7Z,10Z,13Z,16Z,19Z)-Docosahexaenoyl-CoA + Acetyl-CoA <=> CoA + (6Z,9Z,12Z,15Z,18Z,21Z)-3-Oxotetracosahexaenoyl-CoA (R07937, EC 2.3.1.176). Catalysed by sterol carrier protein 2: 135486271, 135486614.
(5) New starting compound: (6Z,9Z,12Z,15Z,18Z)-Tetracosapentaenoyl-CoA => (2E,6Z,9Z,12Z,15Z,18Z)-Tetracosahexaenoyl-CoA. Reaction R07950. No gene is listed for this step.
(6) (2E,6Z,9Z,12Z,15Z,18Z)-Tetracosahexaenoyl-CoA => (3R,6Z,9Z,12Z,15Z,18Z)-3-Hydroxytetracosapentaenoyl-CoA. (3R,6Z,9Z,12Z,15Z,18Z)-3-Hydroxytetracosapentaenoyl-CoA <=> (2E,6Z,9Z,12Z,15Z,18Z)-Tetracosahexaenoyl-CoA + H2O (R07951, EC 4.2.1.119). Catalysed by (3R)-3-hydroxyacyl-CoA dehydrogenase / 3a,7a,12a-trihydroxy-5b-cholest-24-enoyl-CoA hydratase / enoyl-CoA hydratase 2: 135503599.
(7) (3R,6Z,9Z,12Z,15Z,18Z)-3-Hydroxytetracosapentaenoyl-CoA => (6Z,9Z,12Z,15Z,18Z)-3-Oxotetracosapentaenoyl-CoA. (3R,6Z,9Z,12Z,15Z,18Z)-3-Hydroxytetracosapentaenoyl-CoA + NAD+ <=> (6Z,9Z,12Z,15Z,18Z)-3-Oxotetracosapentaenoyl-CoA + NADH + H+ (R07952, EC 1.1.1.-). Catalysed by (3R)-3-hydroxyacyl-CoA dehydrogenase / 3a,7a,12a-trihydroxy-5b-cholest-24-enoyl-CoA hydratase / enoyl-CoA hydratase 2: 135503599.
(8) (6Z,9Z,12Z,15Z,18Z)-3-Oxotetracosapentaenoyl-CoA => (4Z,7Z,10Z,13Z,16Z)-Docosapentaenoyl-CoA. (4Z,7Z,10Z,13Z,16Z)-Docosapentaenoyl-CoA + Acetyl-CoA <=> CoA + (6Z,9Z,12Z,15Z,18Z)-3-Oxotetracosapentaenoyl-CoA (R07953, EC 2.3.1.176). Catalysed by sterol carrier protein 2: 135486271, 135486614.

## Further reactions
* Hexadecanoic acid => Palmitoyl-CoA. ATP + Hexadecanoic acid + CoA <=> AMP + Palmitoyl-CoA + Diphosphate (R01280, EC 6.2.1.3). Catalysed by long-chain-fatty-acid---CoA ligase: 135486168, 135486200, 135494234, 135495363; long-chain-fatty-acid---CoA ligase: 135482721.
* Hexadecanoyl-[acp] => Hexadecanoic acid. Hexadecanoyl-[acp] + H2O <=> Acyl-carrier protein + Hexadecanoic acid (R01706, EC 2.3.1.85). Catalysed by fatty acid synthase, animal type: 135493931.
* Hexadecanoyl-[acp] => 3-Oxostearoyl-[acp]. Hexadecanoyl-[acp] + Malonyl-[acyl-carrier protein] <=> 3-Oxostearoyl-[acp] + Acyl-carrier protein + CO2 (R07762, EC 2.3.1.179, 2.3.1.199). Catalysed by 3-oxoacyl-[acyl-carrier-protein] synthase II: 135483790; elongation of very long chain fatty acids protein 6: 135491066.
* Palmitoyl-CoA => Hexadecanoic acid. Palmitoyl-CoA + H2O <=> CoA + Hexadecanoic acid (R01274, EC 3.1.2.22). Catalysed by palmitoyl-protein thioesterase: 135486039, 135501895.
* Palmitoyl-CoA => 3-Oxostearoyl-CoA. Malonyl-CoA + Palmitoyl-CoA <=> 3-Oxostearoyl-CoA + CoA + CO2 (R07758, EC 2.3.1.199). Catalysed by elongation of very long chain fatty acids protein 6: 135491066.
* 3-Oxostearoyl-CoA => 3-Hydroxyoctadecanoyl-CoA. 3-Oxostearoyl-CoA + NADPH + H+ <=> 3-Hydroxyoctadecanoyl-CoA + NADP+ (R07759, EC 1.1.1.330). Catalysed by 17beta-estradiol 17-dehydrogenase / very-long-chain 3-oxoacyl-CoA reductase: 135492123.
* 3-Hydroxyoctadecanoyl-CoA => (2E)-Octadecenoyl-CoA. 3-Hydroxyoctadecanoyl-CoA <=> (2E)-Octadecenoyl-CoA + H2O (R07760, EC 4.2.1.134). Catalysed by very-long-chain (3R)-3-hydroxyacyl-CoA dehydratase: 135483448, 135502969.
* (2E)-Octadecenoyl-CoA => Stearoyl-CoA. (2E)-Octadecenoyl-CoA + NADPH + H+ <=> Stearoyl-CoA + NADP+ (R07761, EC 1.3.1.93). Catalysed by very-long-chain enoyl-CoA reductase: 135487200.
* Links Stearoyl-CoA and Oleoyl-CoA. Stearoyl-CoA + 2 Ferrocytochrome b5 + Oxygen + 2 H+ <=> Oleoyl-CoA + 2 Ferricytochrome b5 + 2 H2O (R02222, EC 1.14.19.1). Catalysed by stearoyl-CoA desaturase (Delta-9 desaturase): 135494831.
* Linoleoyl-CoA => gamma-Linolenoyl-CoA. Linoleoyl-CoA + 2 Ferrocytochrome b5 + Oxygen + 2 H+ <=> gamma-Linolenoyl-CoA + 2 Ferricytochrome b5 + 2 H2O (R03814, EC 1.14.19.3). Catalysed by acyl-CoA 6-desaturase (Delta-6 desaturase): 135483848, 135499632, 135499848.
* (9Z,12Z,15Z)-Octadecatrienoyl-CoA => (6Z,9Z,12Z,15Z)-Octadecatetraenoyl-CoA. (9Z,12Z,15Z)-Octadecatrienoyl-CoA + 2 Ferrocytochrome b5 + Oxygen + 2 H+ <=> (6Z,9Z,12Z,15Z)-Octadecatetraenoyl-CoA + 2 Ferricytochrome b5 + 2 H2O (R07933, EC 1.14.19.3). Catalysed by acyl-CoA 6-desaturase (Delta-6 desaturase): 135483848, 135499632, 135499848.
* Oleoyl-CoA => (6Z,9Z)-Octadecadienoyl-CoA. Oleoyl-CoA + 2 Ferrocytochrome b5 + Oxygen + 2 H+ <=> (6Z,9Z)-Octadecadienoyl-CoA + 2 Ferricytochrome b5 + 2 H2O (R12167, EC 1.14.19.3). Catalysed by acyl-CoA 6-desaturase (Delta-6 desaturase): 135483848, 135499632, 135499848.
* L-Palmitoylcarnitine => Palmitoyl-CoA. Palmitoyl-CoA + L-Carnitine <=> CoA + L-Palmitoylcarnitine (R01923, EC 2.3.1.21). Catalysed by carnitine O-palmitoyltransferase 1, liver isoform: 135487401, 135498815; carnitine O-palmitoyltransferase 2: 135490653.
* (9Z,12Z,15Z,18Z,21Z)-Tetracosapentaenoyl-CoA => (6Z,9Z,12Z,15Z,18Z,21Z)-Tetracosahexaenoyl-CoA. (9Z,12Z,15Z,18Z,21Z)-Tetracosapentaenoyl-CoA + 2 Ferrocytochrome b5 + Oxygen + 2 H+ <=> (6Z,9Z,12Z,15Z,18Z,21Z)-Tetracosahexaenoyl-CoA + 2 Ferricytochrome b5 + 2 H2O (R11110, EC 1.14.19.3). Catalysed by acyl-CoA 6-desaturase (Delta-6 desaturase): 135483848, 135499632, 135499848.
* (9Z,12Z,15Z,18Z)-Tetracosatetraenoyl-CoA => (6Z,9Z,12Z,15Z,18Z)-Tetracosapentaenoyl-CoA. (9Z,12Z,15Z,18Z)-Tetracosatetraenoyl-CoA + 2 Ferrocytochrome b5 + Oxygen + 2 H+ <=> (6Z,9Z,12Z,15Z,18Z)-Tetracosapentaenoyl-CoA + 2 Ferricytochrome b5 + 2 H2O (R11111, EC 1.14.19.3). Catalysed by acyl-CoA 6-desaturase (Delta-6 desaturase): 135483848, 135499632, 135499848.
* Icosenoyl-CoA => (8Z,11Z)-Icosadienoyl-CoA. Icosenoyl-CoA + 2 Ferrocytochrome b5 + Oxygen + 2 H+ <=> (8Z,11Z)-Icosadienoyl-CoA + 2 Ferricytochrome b5 + 2 H2O (R12168, EC 1.14.19.3). Catalysed by acyl-CoA 6-desaturase (Delta-6 desaturase): 135483848, 135499632, 135499848.
* (11Z,14Z,17Z)-Icosatrienoyl-CoA => (8Z,11Z,14Z,17Z)-Icosatetraenoyl-CoA. (11Z,14Z,17Z)-Icosatrienoyl-CoA + 2 Ferrocytochrome b5 + Oxygen + 2 H+ <=> (8Z,11Z,14Z,17Z)-Icosatetraenoyl-CoA + 2 Ferricytochrome b5 + 2 H2O (R12170, EC 1.14.19.3). Catalysed by acyl-CoA 6-desaturase (Delta-6 desaturase): 135483848, 135499632, 135499848.
* (11Z,14Z)-Icosadienoyl-CoA => 8,11,14-Eicosatrienoyl-CoA. (11Z,14Z)-Icosadienoyl-CoA + 2 Ferrocytochrome b5 + Oxygen + 2 H+ <=> 8,11,14-Eicosatrienoyl-CoA + 2 Ferricytochrome b5 + 2 H2O (R12171, EC 1.14.19.3). Catalysed by acyl-CoA 6-desaturase (Delta-6 desaturase): 135483848, 135499632, 135499848.
* Malonate => Malonyl-CoA. ATP + Malonate + CoA <=> AMP + Diphosphate + Malonyl-CoA (R12300, EC 6.2.1.76, 6.2.1.-). Catalysed by malonyl-CoA/methylmalonyl-CoA synthetase: 135495586.

## Other genes on the map
* 135482674: very long chain fatty acid elongase 4-like [K10249; EC 2.3.1.199]
* 135485872: very long chain fatty acid elongase 4-like isoform X1 [K10249; EC 2.3.1.199]
* 135488013: very long chain fatty acid elongase 1-like [K10249; EC 2.3.1.199]
* 135492167: very long chain fatty acid elongase 4-like isoform X1 [K10249; EC 2.3.1.199]
* 135492272: very long chain fatty acid elongase 4-like [K10249; EC 2.3.1.199]
* 135499013: very long chain fatty acid elongase 1-like [K10249; EC 2.3.1.199]
* 135499036: very long chain fatty acid elongase 1-like [K10249; EC 2.3.1.199]
* 135499057: very long chain fatty acid elongase 1-like [K10249; EC 2.3.1.199]
* 135485900: very long chain fatty acid elongase 7-like [K10250; EC 2.3.1.199]
* 135485901: very long chain fatty acid elongase AAEL008004-like [K10250; EC 2.3.1.199]
* 135501851: estradiol 17-beta-dehydrogenase 8-like [K13370; EC 1.1.1.62, 1.1.1.239]

## Modules complete in this genome
* beta-Oxidation, acyl-CoA synthesis (M00086)
* Fatty acid elongation in endoplasmic reticulum (M00415)
* Fatty acid biosynthesis, initiation (M00082)
* Fatty acid biosynthesis, elongation (M00083)
* Fatty acid elongation in mitochondria (M00085)
* beta-Oxidation (M00087)
